Cardiolipin Biosynthesis CL(20:2(11Z,14Z)/16:0/20:4(5Z,8Z,11Z,14Z)/18:4(6Z,9Z,12Z,15Z)) (SMP0220742)

Organism: Homo sapiens
Category: Metabolite Pathway / Metabolic

Description
Cardiolipin (CL) is an important component of the inner mitochondrial membrane where it constitutes about 20% of the total lipid composition. It is essential for the optimal function of numerous enzymes that are involved in mitochondrial energy metabolism (Wikipedia). Cardiolipin biosynthesis occurs mainly in the mitochondria, but there also exists an alternative synthesis route for CDP-diacylglycerol that takes place in the endoplasmic reticulum. This second route may supplement this pathway. All membrane-localized enzymes are coloured dark green in the image. First, dihydroxyacetone phosphate (or glycerone phosphate) from glycolysis is used by the cytosolic enzyme glycerol-3-phosphate dehydrogenase [NAD(+)] to synthesize sn-glycerol 3-phosphate. Second, the mitochondrial outer membrane enzyme glycerol-3-phosphate acyltransferase esterifies an acyl-group to the sn-1 position of sn-glycerol 3-phosphate to form 1-acyl-sn-glycerol 3-phosphate (lysophosphatidic acid or LPA). Third, the enzyme 1-acyl-sn-glycerol-3-phosphate acyltransferase converts LPA into phosphatidic acid (PA or 1,2-diacyl-sn-glycerol 3-phosphate) by esterifying an acyl-group to the sn-2 position of the glycerol backbone. PA is then transferred to the inner mitochondrial membrane to continue cardiolipin synthesis. Fourth, magnesium-dependent phosphatidate cytidylyltransferase catalyzes the conversion of PA into CDP-diacylglycerol. Fifth, CDP-diacylglycerol--glycerol-3-phosphate 3-phosphatidyltransferase synthesizes phosphatidylglycerophosphate (PGP). Sixth, phosphatidylglycerophosphatase and protein-tyrosine phosphatase dephosphorylates PGP to form phosphatidylglycerol (PG). Last, cardiolipin synthase catalyzes the synthesis of cardiolipin by transferring a phosphatidyl group from a second CDP-diacylglycerol to PG. It requires a divalent metal cation cofactor.

Reactions among these elements
1. Dihydroxyacetone phosphate + NADH => Glycerol 3-phosphate + NAD; catalyst: Glycerol-3-phosphate dehydrogenase [NAD(+)], cytoplasmic (GPD1)
2. Eicosadienoyl-CoA + Glycerol 3-phosphate => Coenzyme A + LysoPA(20:2(11Z,14Z)/0:0); catalyst: Glycerol-3-phosphate acyltransferase (GPAM)

Proteins
Glycerol-3-phosphate dehydrogenase [NAD(+)], cytoplasmic (GPD1, P21695); 1-Acyl-sn-glycerol-3-phosphate acyltransferase epsilon (AGPAT5, Q9NUQ2); Phosphatidate cytidylyltransferase 2 (CDS2, O95674); CDP-diacylglycerol--glycerol-3-phosphate 3-phosphatidyltransferase, mitochondrial (PGS1, Q32NB8); Phosphatidylglycerophosphatase and protein-tyrosine phosphatase 1 (PTPMT1, Q8WUK0); Cardiolipin synthase (CRLS1, Q9UJA2); Glycerol-3-phosphate acyltransferase

Genes in the diagram
GPAM

Metabolites
Coenzyme A; Cytidine monophosphate; Cytidine triphosphate; Dihydroxyacetone phosphate; Eicosadienoyl-CoA; Glycerol 3-phosphate; Hydrogen Ion; LysoPA(20:2(11Z,14Z)/0:0); NAD; NADH; PA(20:2(11Z,14Z)/16:0); PG(16:0/16:0); Phosphate; Pyrophosphate; Water

References
PMID 16678169, PMID 21173190, PMID 22409430, PMID 16460752, PMID 24549054, PMID 7772607, PMID 14702039, PMID 17974005